n-Phenylalkanoic acid degradation in an organism or community that the file does not name
Subsystem of Opt83333_1.gapfilled (migp11/consistency-analysis), a genome-scale metabolic model of an organism or community that the file does not name. It holds 8 reactions and 6 genes.

1. myristoyl-CoA:acetylCoA C-myristoyltransferase (rxn02804), EC 2.3.1.155, 2.3.1.16
   Acetyl-CoA + Myristoyl-CoA -> CoA + 3-Oxopalmitoyl-CoA  (cytosol)
   Genes: (peg.2199) or (peg.2315) or (peg.2797) or (peg.3771)

2. Palmitate:CoA ligase (AMP-forming) (rxn00947), EC 6.2.1.3
   CoA + Palmitate + ATP + H+ -> AMP + Palmitoyl-CoA + PPi  (cytosol)
   Genes: (peg.1685) or (peg.1788)

3. Octanoyl-CoA:acetyl-CoA C-acyltransferase (rxn02680), EC 2.3.1.16
   Acetyl-CoA + Octanoyl-CoA -> CoA + 3-Oxodecanoyl-CoA  (cytosol)
   Genes: (peg.2199) or (peg.2315) or (peg.2797) or (peg.3771)

4. Lauroyl-CoA:acetyl-CoA C-acyltransferase (rxn06510), EC 2.3.1.16
   Lauroyl-CoA + Acetyl-CoA -> CoA + 3-Oxotetradecanoyl-CoA  (cytosol)
   Genes: (peg.2199) or (peg.2315) or (peg.2797) or (peg.3771)

5. Hexanoyl-CoA:acetyl-CoA C-acyltransferase (rxn03248), EC 2.3.1.16
   Hexanoyl-CoA + Acetyl-CoA -> CoA + 3-Oxooctanoyl-CoA  (cytosol)
   Genes: (peg.2199) or (peg.2315) or (peg.2797) or (peg.3771)

6. Decanoyl-CoA:acetyl-CoA C-acyltransferase (rxn03243), EC 2.3.1.16
   Decanoyl-CoA + Acetyl-CoA -> 3-Oxododecanoyl-CoA + CoA  (cytosol)
   Genes: (peg.2199) or (peg.2315) or (peg.2797) or (peg.3771)

7. Acetyl-CoA:acetyl-CoA C-acetyltransferase (rxn00874), EC 2.3.1.16, 2.3.1.9
   Butyryl-CoA + Acetyl-CoA -> CoA + 3-Oxohexanoyl-CoA  (cytosol)
   Genes: (peg.2199) or (peg.2315) or (peg.2797) or (peg.3771)

8. Acetyl-CoA:acetyl-CoA C-acetyltransferase (rxn00178), EC 2.3.1.9
   2 Acetyl-CoA <-> CoA + Acetoacetyl-CoA  (cytosol)
   Genes: (peg.2199) or (peg.2315) or (peg.2797) or (peg.3771)

Genes: peg.2199, peg.2315, peg.2797, peg.3771, peg.1685, peg.1788